Galactose metabolism in an organism or community that the file does not name
Subsystem of LR_RA (itsamit/BovineGut), a genome-scale metabolic model of an organism or community that the file does not name. It holds 22 reactions and 26 genes.
The model file names no subsystems; reactions are grouped by the subsystem or pathway that their identifiers have in BiGG, VMH, KEGG or MetaCyc, so a group may be only a fragment of its pathway.

- D-Tagatose 6-phosphate + ATP ⇌ D-Tagatose 1,6-biphosphate + ADP + H+ in the c0ra. ATP:D-tagatose-6-phosphate 1-phosphotransferase (EC 2.7.1.11, 2.7.1.144, 2.7.1.56), encoded by ((fig|6666666.1104744.peg.1149) and unknown gene) or fig|6666666.1104744.peg.2678 or fig|6666666.1104744.peg.1779 or fig|6666666.1104744.peg.460 or fig|6666666.1104744.peg.1757.
- UDP-glucose ⇌ UDP-galactose in the c0ra. UDPglucose 4-epimerase (EC 5.1.3.2), encoded by fig|6666666.1104744.peg.4176 or fig|6666666.1104744.peg.334 or fig|6666666.1104744.peg.3893 or fig|6666666.1104744.peg.1367.
- D-Galactose 1-phosphate + UTP ⇌ PPi + UDP-galactose in the c0ra. UTP alpha D galactose 1 phosphate uridylyltransferase (EC 2.7.7.10), encoded by fig|6666666.1104744.peg.2265.
- Stachyose + H2O → Galactose + Melitose in the c0ra. a-galactosidase (stachyose) (EC 3.2.1.22), encoded by fig|6666666.1104744.peg.1151 or fig|6666666.1104744.peg.1711 or fig|6666666.1104744.peg.160 or fig|6666666.1104744.peg.636 or fig|6666666.1104744.peg.1100.
- Melibiose + H2O ⇌ D-Glucose + Galactose in the c0ra. melibiose galactohydrolase (EC 3.2.1.22), encoded by fig|6666666.1104744.peg.1151 or fig|6666666.1104744.peg.160 or fig|6666666.1104744.peg.1711 or fig|6666666.1104744.peg.636 or fig|6666666.1104744.peg.1100.
- ATP + Galactose ⇌ ADP + H+ + D-Galactose 1-phosphate in the c0ra. ATP:D-galactose 1-phosphotransferase (EC 2.7.1.6), encoded by fig|6666666.1104744.peg.1757.
- Melitose + H2O → Sucrose + Galactose in the c0ra. Raffinose galactohydrolase (EC 3.2.1.22), encoded by fig|6666666.1104744.peg.636 or fig|6666666.1104744.peg.1100 or fig|6666666.1104744.peg.1151 or fig|6666666.1104744.peg.160 or fig|6666666.1104744.peg.1711.
- H2O + Melitose → D-Fructose + Melibiose in the c0ra. Raffinose fructohydrolase (EC 3.2.1.26), encoded by fig|6666666.1104744.peg.703.
- Manninotriose + H2O → Galactose + Melibiose in the c0ra. rxn03838 (EC 3.2.1.22), encoded by fig|6666666.1104744.peg.636 or fig|6666666.1104744.peg.1100 or fig|6666666.1104744.peg.1151 or fig|6666666.1104744.peg.160 or fig|6666666.1104744.peg.1711.
- UTP + D-Tagatose 6-phosphate ⇌ D-Tagatose 1,6-biphosphate + UDP + H+ in the c0lr. UTP:D-Tagatose 6-phosphate 1-phosphotransferase (EC 2.7.1.11), encoded by fig|6666666.1104740.peg.1724 or fig|6666666.1104740.peg.1838.
- CTP + D-Tagatose 6-phosphate ⇌ H+ + CDP + D-Tagatose 1,6-biphosphate in the c0lr. CTP:D-Tagatose 6-phosphate 1-phosphotransferase (EC 2.7.1.11), encoded by fig|6666666.1104740.peg.1838 or fig|6666666.1104740.peg.1724.
- ATP + D-Tagatose 6-phosphate ⇌ ADP + H+ + D-Tagatose 1,6-biphosphate in the c0lr. ATP:D-tagatose-6-phosphate 1-phosphotransferase (EC 2.7.1.11, 2.7.1.144, 2.7.1.56), encoded by (unknown gene and (fig|6666666.1104740.peg.1695)) or fig|6666666.1104740.peg.810 or fig|6666666.1104740.peg.1838 or fig|6666666.1104740.peg.1724 or fig|6666666.1104740.peg.1929.
- ITP + D-Tagatose 6-phosphate ⇌ H+ + IDP + D-Tagatose 1,6-biphosphate in the c0lr. ITP:D-Tagatose 6-phosphate 1-phosphotransferase (EC 2.7.1.11), encoded by fig|6666666.1104740.peg.1724 or fig|6666666.1104740.peg.1838.
- UDP-glucose ⇌ UDP-galactose in the c0lr. UDPglucose 4-epimerase (EC 5.1.3.2), encoded by fig|6666666.1104740.peg.4.
- UDP-galactose ⇌ UDP-D-galacto-1,4-furanose in the c0lr. UDP-D-galactopyranose furanomutase (EC 5.4.99.9), encoded by fig|6666666.1104740.peg.1376.
- D-Galactose 1-phosphate + UTP ⇌ PPi + UDP-galactose in the c0lr. UTP alpha D galactose 1 phosphate uridylyltransferase (EC 2.7.7.10), encoded by fig|6666666.1104740.peg.1930.
- Stachyose + H2O → Galactose + Melitose in the c0lr. a-galactosidase (stachyose) (EC 3.2.1.22), encoded by fig|6666666.1104740.peg.786.
- Melibiose + H2O ⇌ D-Glucose + Galactose in the c0lr. melibiose galactohydrolase (EC 3.2.1.22), encoded by fig|6666666.1104740.peg.786.
- ATP + Galactose ⇌ ADP + H+ + D-Galactose 1-phosphate in the c0lr. ATP:D-galactose 1-phosphotransferase (EC 2.7.1.6), encoded by fig|6666666.1104740.peg.1929.
- Melitose + H2O → Sucrose + Galactose in the c0lr. Raffinose galactohydrolase (EC 3.2.1.22), encoded by fig|6666666.1104740.peg.786.
- H2O + Sucrose → D-Glucose + D-Fructose in the c0lr. sucrose glucohydrolase (EC 3.2.1.10, 3.2.1.20, 3.2.1.48), encoded by fig|6666666.1104740.peg.168.
- Manninotriose + H2O → Galactose + Melibiose in the c0lr. rxn03838 (EC 3.2.1.22), encoded by fig|6666666.1104740.peg.786.

Genes: fig|6666666.1104744.peg.1149, fig|6666666.1104744.peg.2678, fig|6666666.1104744.peg.1779, fig|6666666.1104744.peg.460, fig|6666666.1104744.peg.1757, fig|6666666.1104744.peg.4176, fig|6666666.1104744.peg.334, fig|6666666.1104744.peg.3893, fig|6666666.1104744.peg.1367, fig|6666666.1104744.peg.1151, fig|6666666.1104744.peg.160, fig|6666666.1104744.peg.1711, fig|6666666.1104744.peg.636, fig|6666666.1104744.peg.1100, fig|6666666.1104744.peg.2265, fig|6666666.1104744.peg.703, fig|6666666.1104740.peg.1724, fig|6666666.1104740.peg.1838, fig|6666666.1104740.peg.1695, fig|6666666.1104740.peg.810, fig|6666666.1104740.peg.1929, fig|6666666.1104740.peg.4, fig|6666666.1104740.peg.168, fig|6666666.1104740.peg.1376, fig|6666666.1104740.peg.786, fig|6666666.1104740.peg.1930